Pantothenate and CoA biosynthesis in an organism or community that the file does not name
Subsystem of bin15.mdl (vicru93/Community-scale-metabolic-modelling-in-AD), a genome-scale metabolic model of an organism or community that the file does not name. It holds 8 reactions and 15 genes.
The model file names no subsystems; reactions are grouped by the subsystem or pathway that their identifiers have in BiGG, VMH, KEGG or MetaCyc, so a group may be only a fragment of its pathway.

1. ATP:dephospho-CoA 3'-phosphotransferase (rxn00100_c0), EC 2.7.1.24
   ATP + Dephospho-CoA → ADP + CoA + H+  (cytosol)
   Genes: bin15.fa_assembly.RAST.CDS.544_mRNA and bin15.fa_assembly.RAST.CDS.1021 and bin15.fa_assembly.RAST.CDS.1021_mRNA and bin15.fa_assembly.RAST.CDS.544

2. CoA:apo-[acyl-carrier-protein] pantetheinephosphotransferase (rxn06023_c0), EC 2.7.8.-, 2.7.8.7
   CoA + apo-ACP ⇌ Adenosine 3-5-bisphosphate + ACP  (cytosol)
   Genes: bin15.fa_assembly.RAST.CDS.2341_mRNA and bin15.fa_assembly.RAST.CDS.2341

3. ATP:pantothenate 4'-phosphotransferase (rxn12510_c0), EC 2.7.1.33
   ATP + PAN → ADP + H+ + 4-phosphopantothenate  (cytosol)
   Genes: (bin15.fa_assembly.RAST.CDS.1676_mRNA and bin15.fa_assembly.RAST.CDS.1676) or (bin15.fa_assembly.RAST.CDS.1999_mRNA and bin15.fa_assembly.RAST.CDS.1999)

4. ATP:pantothenate 4'-phosphotransferase (rxn03047_c0), EC 2.7.1.33
   ATP + N-Pantothenoylcysteine → ADP + H+ + (R)-4'-Phosphopantothenoyl-L-cysteine  (cytosol)
   Genes: bin15.fa_assembly.RAST.CDS.1676_mRNA and bin15.fa_assembly.RAST.CDS.1676

5. (R)-Pantoate:NADP+ 2-oxidoreductase (rxn01790_c0), EC 1.1.1.169
   NADP + Pantoate ⇌ NADPH + H+ + 2-Dehydropantoate  (cytosol)
   Genes: bin15.fa_assembly.RAST.CDS.1737 and bin15.fa_assembly.RAST.CDS.1737_mRNA

6. ATP:pantothenate 4'-phosphotransferase (rxn02128_c0), EC 2.7.1.34, 2.7.1.33
   ATP + Pantetheine → ADP + H+ + Phosphopantetheine  (cytosol)
   Genes: (bin15.fa_assembly.RAST.CDS.1676_mRNA and bin15.fa_assembly.RAST.CDS.1676) or (bin15.fa_assembly.RAST.CDS.1999_mRNA and bin15.fa_assembly.RAST.CDS.1999)

7. 2,3-Dihydroxy-3-methylbutanoate:NADP+ oxidoreductase (isomerizing) (rxn02186_c0), EC 1.1.1.86
   NADPH + H+ + ALCTT ⇌ NADP + 2,3-Dihydroxy-isovalerate  (cytosol)
   Genes: bin15.fa_assembly.RAST.CDS.1989

8. 2,3-Dihydroxy-3-methylbutanoate hydro-lyase (rxn00898_c0), EC 4.2.1.9
   2,3-Dihydroxy-isovalerate → H2O + 3-Methyl-2-oxobutanoate  (cytosol)
   Genes: bin15.fa_assembly.RAST.CDS.2141 and bin15.fa_assembly.RAST.CDS.2141_mRNA

Genes: bin15.fa_assembly.RAST.CDS.2141, bin15.fa_assembly.RAST.CDS.2141_mRNA, bin15.fa_assembly.RAST.CDS.544_mRNA, bin15.fa_assembly.RAST.CDS.1021, bin15.fa_assembly.RAST.CDS.1021_mRNA, bin15.fa_assembly.RAST.CDS.544, bin15.fa_assembly.RAST.CDS.2341_mRNA, bin15.fa_assembly.RAST.CDS.2341, bin15.fa_assembly.RAST.CDS.1676_mRNA, bin15.fa_assembly.RAST.CDS.1676, bin15.fa_assembly.RAST.CDS.1999_mRNA, bin15.fa_assembly.RAST.CDS.1999, bin15.fa_assembly.RAST.CDS.1737, bin15.fa_assembly.RAST.CDS.1737_mRNA, bin15.fa_assembly.RAST.CDS.1989